Metabolic pathways - Gymnodraco acuticeps (part 2 of 13)
KEGG pathway gacu01100
Organism: Gymnodraco acuticeps (Eukaryotes > Animals > Fishes > other Teleostei)
Genes are placed on KEGG's reference pathway by orthology. The organism may not use every step.

Citrate cycle (TCA cycle, Krebs cycle) (module M00009, complete in this genome):
Step 4: 2-Oxoglutarate + Enzyme N6-(lipoyl)lysine => [Dihydrolipoyllysine-residue succinyltransferase] S-succinyldihydrolipoyllysine. 2-Oxoglutarate + Thiamin diphosphate <=> 3-Carboxy-1-hydroxypropyl-ThPP + CO2 (R00621, EC 1.2.4.2). Catalysed by 2-oxoglutarate dehydrogenase E1 component: ogdha (117535000), ogdhl (117538257), ogdhb (117551295). Then: 3-Carboxy-1-hydroxypropyl-ThPP + Enzyme N6-(lipoyl)lysine <=> [Dihydrolipoyllysine-residue succinyltransferase] S-succinyldihydrolipoyllysine + Thiamin diphosphate (R03316, EC 1.2.4.2). Catalysed by 2-oxoglutarate dehydrogenase E1 component: ogdha, ogdhl, ogdhb. Alternatively: 2-Oxoglutarate + Enzyme N6-(lipoyl)lysine <=> [Dihydrolipoyllysine-residue succinyltransferase] S-succinyldihydrolipoyllysine + CO2 (R01700, EC 1.2.4.2). Catalysed by 2-oxoglutarate dehydrogenase E1 component: ogdha, ogdhl, ogdhb.
Step 5: [Dihydrolipoyllysine-residue succinyltransferase] S-succinyldihydrolipoyllysine => Succinyl-CoA + Enzyme N6-(dihydrolipoyl)lysine. Succinyl-CoA + Enzyme N6-(dihydrolipoyl)lysine <=> CoA + [Dihydrolipoyllysine-residue succinyltransferase] S-succinyldihydrolipoyllysine (R02570, EC 2.3.1.61). Catalysed by 2-oxoglutarate dehydrogenase E2 component (dihydrolipoamide succinyltransferase): 117533813, dlst (117550069).
Step 6: Enzyme N6-(dihydrolipoyl)lysine <=> Enzyme N6-(lipoyl)lysine. Enzyme N6-(dihydrolipoyl)lysine + NAD+ <=> Enzyme N6-(lipoyl)lysine + NADH + H+ (R07618, EC 1.8.1.4). Catalysed by dihydrolipoyl dehydrogenase: dldh (117556575).
Step 7: Succinyl-CoA <=> Succinate. GTP + Succinate + CoA <=> GDP + Orthophosphate + Succinyl-CoA (R00432, EC 6.2.1.4). Catalysed by succinyl-CoA synthetase alpha subunit: suclg1 (117546276); succinyl-CoA synthetase beta subunit: suclg2 (117543734). Alternatively: ITP + Succinate + CoA <=> IDP + Orthophosphate + Succinyl-CoA (R00727, EC 6.2.1.4). Catalysed by succinyl-CoA synthetase alpha subunit: suclg1; succinyl-CoA synthetase beta subunit: suclg2.
Step 8: Succinate <=> Fumarate. Quinone + Succinate <=> Hydroquinone + Fumarate (R02164, EC 1.3.5.1). Catalysed by succinate dehydrogenase (ubiquinone) flavoprotein subunit: sdha (117540805); succinate dehydrogenase (ubiquinone) iron-sulfur subunit: 117532841, sdhb (117551188); succinate dehydrogenase (ubiquinone) cytochrome b560 subunit: sdhc (117540941); succinate dehydrogenase (ubiquinone) membrane anchor subunit: sdhdb (117562138).
Step 9: Fumarate <=> (S)-Malate. (S)-Malate <=> Fumarate + H2O (R01082, EC 4.2.1.2). Catalysed by fumarate hydratase, class II: fh (117550950).
Step 10: (S)-Malate <=> Oxaloacetate. (S)-Malate + NAD+ <=> Oxaloacetate + NADH + H+ (R00342, EC 1.1.1.37). Catalysed by malate dehydrogenase: 117535188, mdh1ab (117542342); malate dehydrogenase: mdh2 (117537455).

Pentose phosphate pathway (Pentose phosphate cycle) (module M00004, complete in this genome):
Step 1: beta-D-Glucose 6-phosphate <=> D-Glucono-1,5-lactone 6-phosphate. beta-D-Glucose 6-phosphate + NADP+ <=> D-Glucono-1,5-lactone 6-phosphate + NADPH + H+ (R02736, EC 1.1.1.363, 1.1.1.49). Catalysed by glucose-6-phosphate 1-dehydrogenase: 117541923, 117542006, g6pd (117543061); hexose-6-phosphate dehydrogenase: h6pd (117548085). Alternatively: beta-D-Glucose 6-phosphate + NAD+ <=> D-Glucono-1,5-lactone 6-phosphate + NADH + H+ (R10907, EC 1.1.1.363). Catalysed by glucose-6-phosphate 1-dehydrogenase: 117541923, 117542006, g6pd.
Step 2: D-Glucono-1,5-lactone 6-phosphate <=> 6-Phospho-D-gluconate. D-Glucono-1,5-lactone 6-phosphate + H2O <=> 6-Phospho-D-gluconate (R02035, EC 3.1.1.31). Catalysed by 6-phosphogluconolactonase: pgls (117548438); hexose-6-phosphate dehydrogenase: h6pd.
Step 3: 6-Phospho-D-gluconate <=> D-Ribulose 5-phosphate. 6-Phospho-D-gluconate + NADP+ <=> D-Ribulose 5-phosphate + CO2 + NADPH + H+ (R01528, EC 1.1.1.44). Catalysed by 6-phosphogluconate dehydrogenase: pgd (117541836). Alternatively: 6-Phospho-D-gluconate + NAD+ <=> D-Ribulose 5-phosphate + CO2 + NADH + H+ (R10221, EC 1.1.1.343). Catalysed by 6-phosphogluconate dehydrogenase: pgd.
Step 4: D-Ribulose 5-phosphate <=> D-Xylulose 5-phosphate (R01529, EC 5.1.3.1). Catalysed by ribulose-phosphate 3-epimerase: rpe (117544301).
Step 5: From the product of step 3: D-Ribulose 5-phosphate <=> D-Ribose 5-phosphate. D-Ribose 5-phosphate <=> D-Ribulose 5-phosphate (R01056, EC 5.3.1.6). Catalysed by ribose 5-phosphate isomerase A: rpia (117558865).
Step 6: D-Ribose 5-phosphate + D-Xylulose 5-phosphate <=> Sedoheptulose 7-phosphate + D-Glyceraldehyde 3-phosphate. Sedoheptulose 7-phosphate + D-Glyceraldehyde 3-phosphate <=> D-Ribose 5-phosphate + D-Xylulose 5-phosphate (R01641, EC 2.2.1.1). Catalysed by transketolase: tktb (117545984).
Step 7: Sedoheptulose 7-phosphate + D-Glyceraldehyde 3-phosphate <=> D-Erythrose 4-phosphate + D-Fructose 6-phosphate (R08575, EC 2.2.1.2). Catalysed by transaldolase: taldo1 (117549276).
Step 8: D-Erythrose 4-phosphate + D-Xylulose 5-phosphate <=> D-Fructose 6-phosphate + D-Glyceraldehyde 3-phosphate. D-Fructose 6-phosphate + D-Glyceraldehyde 3-phosphate <=> D-Erythrose 4-phosphate + D-Xylulose 5-phosphate (R01067, EC 2.2.1.1). Catalysed by transketolase: tktb.
Step 9: D-Fructose 6-phosphate <=> alpha-D-Glucose 6-phosphate. alpha-D-Glucose 6-phosphate <=> D-Fructose 6-phosphate (R13199, EC 5.3.1.9). Catalysed by glucose-6-phosphate isomerase: gpib (117536488).
Step 10: alpha-D-Glucose 6-phosphate <=> beta-D-Glucose 6-phosphate (R02739, EC 5.3.1.9). Catalysed by glucose-6-phosphate isomerase: gpib.

Glycolysis (Embden-Meyerhof pathway), glucose => pyruvate (module M00001, complete in this genome):
Step 1: alpha-D-Glucose <=> alpha-D-Glucose 6-phosphate. ATP + alpha-D-Glucose <=> ADP + alpha-D-Glucose 6-phosphate (R01786, EC 2.7.1.1, 2.7.1.2). Catalysed by hexokinase: 117550618, 117551423, hk1 (117551424), 117553106; glucokinase: gck (117560230). Alternatively: alpha-D-Glucose + ADP <=> alpha-D-Glucose 6-phosphate + AMP (R09085, EC 2.7.1.147). Catalysed by ADP-dependent glucokinase: adpgk2 (117551406), adpgk (117559367).
Step 2: alpha-D-Glucose 6-phosphate <=> D-Fructose 6-phosphate. Reaction R13199 (gpib), as in step 9 of module M00004.
Step 3: D-Fructose 6-phosphate <=> D-Fructose 1,6-bisphosphate. ATP + D-Fructose 6-phosphate <=> ADP + D-Fructose 1,6-bisphosphate (R00756, EC 2.7.1.11). Catalysed by 6-phosphofructokinase 1: 117542028, pfkpa (117550225), pfkmb (117551163), pfkla (117556798).
Step 4: D-Fructose 1,6-bisphosphate <=> Glycerone phosphate + D-Glyceraldehyde 3-phosphate (R01068, EC 4.1.2.13). Catalysed by fructose-bisphosphate aldolase, class I: aldocb (117535605), aldoca (117540409), aldoab (117545050), aldob (117555869).
Step 5: Glycerone phosphate <=> D-Glyceraldehyde 3-phosphate. D-Glyceraldehyde 3-phosphate <=> Glycerone phosphate (R01015, EC 5.3.1.1). Catalysed by triosephosphate isomerase (TIM): tpi1a (117545374), tpi1b (117551823).
Step 6: D-Glyceraldehyde 3-phosphate <=> 3-Phospho-D-glyceroyl phosphate. D-Glyceraldehyde 3-phosphate + Orthophosphate + NAD+ <=> 3-Phospho-D-glyceroyl phosphate + NADH + H+ (R01061, EC 1.2.1.12). Catalysed by glyceraldehyde 3-phosphate dehydrogenase (phosphorylating): 117545359, gapdh (117548006); glyceraldehyde-3-phosphate dehydrogenase (phosphorylating), spermatogenic: gapdhs (117540797).
Step 7: 3-Phospho-D-glyceroyl phosphate <=> 3-Phospho-D-glycerate. ATP + 3-Phospho-D-glycerate <=> ADP + 3-Phospho-D-glyceroyl phosphate (R01512, EC 2.7.2.3). Catalysed by phosphoglycerate kinase: pgk1 (117554579).
Step 8: 3-Phospho-D-glycerate <=> 2-Phospho-D-glycerate. 2-Phospho-D-glycerate <=> 3-Phospho-D-glycerate (R01518, EC 5.4.2.11). Catalysed by 2,3-bisphosphoglycerate-dependent phosphoglycerate mutase: 117538194, pgam2 (117554764), pgam1b (117561680); bisphosphoglycerate/phosphoglycerate mutase: bpgm (117547903).
Step 9: 2-Phospho-D-glycerate <=> Phosphoenolpyruvate. 2-Phospho-D-glycerate <=> Phosphoenolpyruvate + H2O (R00658, EC 4.2.1.11). Catalysed by enolase 1/2/3: eno1a (117541917), 117545362, eno2 (117545373), eno1b (117548151), 117551816; enolase 4: eno4 (117545297).
Step 10: Phosphoenolpyruvate <=> Pyruvate. ATP + Pyruvate <=> ADP + Phosphoenolpyruvate (R00200, EC 2.7.1.40). Catalysed by pyruvate kinase: pkmb (117538894), pklr (117541020), pkma (117549195).

De novo purine biosynthesis, PRPP + glutamine => IMP (module M00048, complete in this genome):
Step 1: 5-Phospho-alpha-D-ribose 1-diphosphate + L-Glutamine <=> 5-Phosphoribosylamine. 5-Phosphoribosylamine + Diphosphate + L-Glutamate <=> L-Glutamine + 5-Phospho-alpha-D-ribose 1-diphosphate + H2O (R01072, EC 2.4.2.14). Catalysed by amidophosphoribosyltransferase: ppat (117555198).
Step 2: 5-Phosphoribosylamine <=> 5'-Phosphoribosylglycinamide. ATP + 5-Phosphoribosylamine + Glycine <=> ADP + Orthophosphate + 5'-Phosphoribosylglycinamide (R04144, EC 6.3.4.13). Catalysed by phosphoribosylamine--glycine ligase / phosphoribosylglycinamide formyltransferase / phosphoribosylformylglycinamidine cyclo-ligase: gart (117562721).
Step 3: 5'-Phosphoribosylglycinamide <=> 5'-Phosphoribosyl-N-formylglycinamide. 10-Formyltetrahydrofolate + 5'-Phosphoribosylglycinamide <=> Tetrahydrofolate + 5'-Phosphoribosyl-N-formylglycinamide (R04325, EC 2.1.2.2). Catalysed by phosphoribosylamine--glycine ligase / phosphoribosylglycinamide formyltransferase / phosphoribosylformylglycinamidine cyclo-ligase: gart.
Step 4: 5'-Phosphoribosyl-N-formylglycinamide <=> 2-(Formamido)-N1-(5'-phosphoribosyl)acetamidine. ATP + 5'-Phosphoribosyl-N-formylglycinamide + L-Glutamine + H2O <=> ADP + Orthophosphate + 2-(Formamido)-N1-(5'-phosphoribosyl)acetamidine + L-Glutamate (R04463, EC 6.3.5.3). Catalysed by phosphoribosylformylglycinamidine synthase: pfas (117555076).
Step 5: 2-(Formamido)-N1-(5'-phosphoribosyl)acetamidine <=> Aminoimidazole ribotide. ATP + 2-(Formamido)-N1-(5'-phosphoribosyl)acetamidine <=> ADP + Orthophosphate + Aminoimidazole ribotide (R04208, EC 6.3.3.1). Catalysed by phosphoribosylamine--glycine ligase / phosphoribosylglycinamide formyltransferase / phosphoribosylformylglycinamidine cyclo-ligase: gart.
Step 6: Aminoimidazole ribotide <=> 5-Carboxyamino-1-(5-phospho-D-ribosyl)imidazole. Reaction R07404. No gene is listed for this step.
Step 7: 5-Carboxyamino-1-(5-phospho-D-ribosyl)imidazole <=> 1-(5-Phospho-D-ribosyl)-5-amino-4-imidazolecarboxylate. Reaction R07405. No gene is listed for this step.
* Alternative to steps 6-7: Aminoimidazole ribotide <=> 1-(5-Phospho-D-ribosyl)-5-amino-4-imidazolecarboxylate. 1-(5-Phospho-D-ribosyl)-5-amino-4-imidazolecarboxylate <=> Aminoimidazole ribotide + CO2 (R04209, EC 4.1.1.21). Catalysed by phosphoribosylaminoimidazole carboxylase / phosphoribosylaminoimidazole-succinocarboxamide synthase: 117555197, paics (117555199).
Step 8: 1-(5-Phospho-D-ribosyl)-5-amino-4-imidazolecarboxylate <=> 1-(5'-Phosphoribosyl)-5-amino-4-(N-succinocarboxamide)-imidazole. ATP + 1-(5-Phospho-D-ribosyl)-5-amino-4-imidazolecarboxylate + L-Aspartate <=> ADP + Orthophosphate + 1-(5'-Phosphoribosyl)-5-amino-4-(N-succinocarboxamide)-imidazole (R04591, EC 6.3.2.6). Catalysed by phosphoribosylaminoimidazole carboxylase / phosphoribosylaminoimidazole-succinocarboxamide synthase: 117555197, paics.
Step 9: 1-(5'-Phosphoribosyl)-5-amino-4-(N-succinocarboxamide)-imidazole <=> 1-(5'-Phosphoribosyl)-5-amino-4-imidazolecarboxamide. 1-(5'-Phosphoribosyl)-5-amino-4-(N-succinocarboxamide)-imidazole <=> Fumarate + 1-(5'-Phosphoribosyl)-5-amino-4-imidazolecarboxamide (R04559, EC 4.3.2.2). Catalysed by adenylosuccinate lyase: adsl (117535519).
Step 10: 1-(5'-Phosphoribosyl)-5-amino-4-imidazolecarboxamide <=> 1-(5'-Phosphoribosyl)-5-formamido-4-imidazolecarboxamide. 10-Formyltetrahydrofolate + 1-(5'-Phosphoribosyl)-5-amino-4-imidazolecarboxamide <=> Tetrahydrofolate + 1-(5'-Phosphoribosyl)-5-formamido-4-imidazolecarboxamide (R04560, EC 2.1.2.3). Catalysed by phosphoribosylaminoimidazolecarboxamide formyltransferase / IMP cyclohydrolase: atic (117549230).
Step 11: 1-(5'-Phosphoribosyl)-5-formamido-4-imidazolecarboxamide <=> IMP. IMP + H2O <=> 1-(5'-Phosphoribosyl)-5-formamido-4-imidazolecarboxamide (R01127, EC 3.5.4.10). Catalysed by phosphoribosylaminoimidazolecarboxamide formyltransferase / IMP cyclohydrolase: atic.

Lysine degradation, lysine => saccharopine => acetoacetyl-CoA (module M00032, complete in this genome):
Step 1: L-Lysine <=> N6-(L-1,3-Dicarboxypropyl)-L-lysine. N6-(L-1,3-Dicarboxypropyl)-L-lysine + NADP+ + H2O <=> L-Lysine + 2-Oxoglutarate + NADPH + H+ (R00716, EC 1.5.1.8). Catalysed by alpha-aminoadipic semialdehyde synthase: aass (117536875).
Step 2: N6-(L-1,3-Dicarboxypropyl)-L-lysine <=> L-2-Aminoadipate 6-semialdehyde. N6-(L-1,3-Dicarboxypropyl)-L-lysine + NAD+ + H2O <=> L-Glutamate + L-2-Aminoadipate 6-semialdehyde + NADH + H+ (R02313, EC 1.5.1.9). Catalysed by alpha-aminoadipic semialdehyde synthase: aass.
Step 3: L-2-Aminoadipate 6-semialdehyde <=> L-2-Aminoadipate. L-2-Aminoadipate 6-semialdehyde + NAD+ + H2O <=> L-2-Aminoadipate + NADH + H+ (R03102, EC 1.2.1.31). Catalysed by aldehyde dehydrogenase family 7 member A1: aldh7a1 (117555107). Alternatively: L-2-Aminoadipate 6-semialdehyde + NADP+ + H2O <=> L-2-Aminoadipate + NADPH + H+ (R03103, EC 1.2.1.31). Catalysed by aldehyde dehydrogenase family 7 member A1: aldh7a1.
Step 4: L-2-Aminoadipate <=> 2-Oxoadipate. L-2-Aminoadipate + 2-Oxoglutarate <=> 2-Oxoadipate + L-Glutamate (R01939, EC 2.6.1.39). Catalysed by kynurenine/2-aminoadipate aminotransferase: aadat (117555521).
Step 5: 2-Oxoadipate + Enzyme N6-(lipoyl)lysine => [Dihydrolipoyllysine-residue succinyltransferase] S-glutaryldihydrolipoyllysine. 2-Oxoadipate + Enzyme N6-(lipoyl)lysine <=> [Dihydrolipoyllysine-residue succinyltransferase] S-glutaryldihydrolipoyllysine + CO2 (R01940, EC 1.2.4.-). Catalysed by 2-oxoadipate dehydrogenase E1 component: dhtkd1 (117547873). Alternatively: 2-Oxoadipate + Thiamin diphosphate <=> 4-Carboxy-1-hydroxybutyryl-ThPP + CO2 (R13166, EC 1.2.4.-). Catalysed by 2-oxoadipate dehydrogenase E1 component: dhtkd1. Then: 4-Carboxy-1-hydroxybutyryl-ThPP + Enzyme N6-(lipoyl)lysine <=> [Dihydrolipoyllysine-residue succinyltransferase] S-glutaryldihydrolipoyllysine + Thiamin diphosphate (R13167, EC 1.2.4.-). Catalysed by 2-oxoadipate dehydrogenase E1 component: dhtkd1.
Step 6: [Dihydrolipoyllysine-residue succinyltransferase] S-glutaryldihydrolipoyllysine => Glutaryl-CoA. Glutaryl-CoA + Enzyme N6-(dihydrolipoyl)lysine <=> CoA + [Dihydrolipoyllysine-residue succinyltransferase] S-glutaryldihydrolipoyllysine (R02571, EC 2.3.1.61). Catalysed by 2-oxoglutarate dehydrogenase E2 component (dihydrolipoamide succinyltransferase): 117533813, dlst.
* Alternative to steps 5-6: 2-Oxoadipate <=> Glutaryl-CoA. 2-Oxoadipate + CoA + NAD+ <=> Glutaryl-CoA + CO2 + NADH + H+ (R01933, EC 1.2.1.-). Catalysed by dihydrolipoyl dehydrogenase: dldh; 2-oxoglutarate dehydrogenase E2 component (dihydrolipoamide succinyltransferase): 117533813, dlst; 2-oxoadipate dehydrogenase E1 component: dhtkd1.
Step 7: New starting compound: Enzyme N6-(dihydrolipoyl)lysine <=> Enzyme N6-(lipoyl)lysine. Reaction R07618 (dldh), as in step 6 of module M00009.
Step 8: From the product of step 6: Glutaryl-CoA <=> Crotonoyl-CoA. Glutaryl-CoA + Electron-transferring flavoprotein <=> Crotonoyl-CoA + Reduced electron-transferring flavoprotein + CO2 (R02488, EC 1.3.8.6). Catalysed by glutaryl-CoA dehydrogenase: 117535494, gcdha (117537269).
Step 9: Crotonoyl-CoA <=> (S)-3-Hydroxybutanoyl-CoA. Reaction R03026 (echs1, ehhadh, hadhab), as in step 26 of module M00087.
Step 10: (S)-3-Hydroxybutanoyl-CoA <=> Acetoacetyl-CoA. Reaction R01975 (hadh, ehhadh), as in step 27 of module M00087.

Methionine salvage pathway (module M00034, complete in this genome):
Step 1: L-Methionine <=> S-Adenosyl-L-methionine. Orthophosphate + Diphosphate + S-Adenosyl-L-methionine <=> ATP + L-Methionine + H2O (R00177, EC 2.5.1.6). Catalysed by S-adenosylmethionine synthetase: mat1a (117538237), 117547048, mat2aa (117558115), 117560190, mat2ab (117561040), mat2al (117561410).
Step 2: S-Adenosyl-L-methionine <=> S-Adenosylmethioninamine. S-Adenosyl-L-methionine + H+ <=> S-Adenosylmethioninamine + CO2 (R00178, EC 4.1.1.50). Catalysed by S-adenosylmethionine decarboxylase: amd1 (117538664).
Step 3: S-Adenosylmethioninamine <=> 5'-Methylthioadenosine. S-Adenosylmethioninamine + Putrescine <=> 5'-Methylthioadenosine + Spermidine (R01920, EC 2.5.1.16). Catalysed by spermidine synthase: srm (117541821).
Step 4: 5'-Methylthioadenosine <=> 5-Methylthio-D-ribose. Reaction R01401. No gene is listed for this step.
Step 5: 5-Methylthio-D-ribose <=> S-Methyl-5-thio-D-ribose 1-phosphate. Reaction R04143. No gene is listed for this step.
* Alternative to steps 4-5: 5'-Methylthioadenosine <=> S-Methyl-5-thio-D-ribose 1-phosphate. 5'-Methylthioadenosine + Orthophosphate <=> Adenine + S-Methyl-5-thio-D-ribose 1-phosphate (R01402, EC 2.4.2.28). Catalysed by 5'-methylthioadenosine phosphorylase: mtap (117555323); purine-nucleoside/S-methyl-5'-thioadenosine phosphorylase / adenosine deaminase: 117553338.
Step 6: S-Methyl-5-thio-D-ribose 1-phosphate <=> S-Methyl-5-thio-D-ribulose 1-phosphate (R04420, EC 5.3.1.23). Catalysed by methylthioribose-1-phosphate isomerase: mri1 (117561727).
Step 7: S-Methyl-5-thio-D-ribulose 1-phosphate <=> 2,3-Diketo-5-methylthiopentyl-1-phosphate. S-Methyl-5-thio-D-ribulose 1-phosphate <=> 2,3-Diketo-5-methylthiopentyl-1-phosphate + H2O (R07392, EC 4.2.1.109). Catalysed by methylthioribulose-1-phosphate dehydratase: apip (117549418).
Step 8: 2,3-Diketo-5-methylthiopentyl-1-phosphate <=> 2-Hydroxy-3-keto-5-methylthiopentenyl-1-phosphate. Reaction R07393. No gene is listed for this step.
Step 9: 2-Hydroxy-3-keto-5-methylthiopentenyl-1-phosphate <=> 1,2-Dihydroxy-5-(methylthio)pent-1-en-3-one. Reaction R07394. No gene is listed for this step.
* Alternative to steps 8-9: 2,3-Diketo-5-methylthiopentyl-1-phosphate <=> 1,2-Dihydroxy-5-(methylthio)pent-1-en-3-one. 2,3-Diketo-5-methylthiopentyl-1-phosphate + H2O <=> 1,2-Dihydroxy-5-(methylthio)pent-1-en-3-one + Orthophosphate (R07395, EC 3.1.3.77). Catalysed by enolase-phosphatase E1: enoph1 (117561412).
Step 10: 1,2-Dihydroxy-5-(methylthio)pent-1-en-3-one <=> 4-Methylthio-2-oxobutanoic acid. 1,2-Dihydroxy-5-(methylthio)pent-1-en-3-one + Oxygen <=> 4-Methylthio-2-oxobutanoic acid + Formate (R07364, EC 1.13.11.54). Catalysed by 1,2-dihydroxy-3-keto-5-methylthiopentene dioxygenase: adi1 (117550143).
Step 11: 4-Methylthio-2-oxobutanoic acid <=> L-Methionine. 4-Methylthio-2-oxobutanoic acid + L-Glutamate <=> L-Methionine + 2-Oxoglutarate (R07396, EC 2.6.1.5). Catalysed by tyrosine aminotransferase: tat (117553265).

Leucine degradation, leucine => acetoacetate + acetyl-CoA (module M00036, complete in this genome):
Step 1: L-Leucine <=> 4-Methyl-2-oxopentanoate. L-Leucine + 2-Oxoglutarate <=> 4-Methyl-2-oxopentanoate + L-Glutamate (R01090, EC 2.6.1.42). Catalysed by branched-chain amino acid aminotransferase: bcat2 (117548731).
Step 2: 4-Methyl-2-oxopentanoate + Enzyme N6-(lipoyl)lysine => [Dihydrolipoyllysine-residue (2-methylpropanoyl)transferase] S-(3-methylbutanoyl)dihydrolipoyllysine. 4-Methyl-2-oxopentanoate + Thiamin diphosphate <=> 3-Methyl-1-hydroxybutyl-ThPP + CO2 (R07601, EC 1.2.4.4). Catalysed by 2-oxoisovalerate dehydrogenase E1 component subunit alpha: bckdha (117550602); 2-oxoisovalerate dehydrogenase E1 component subunit beta: bckdhb (117554882). Then: 3-Methyl-1-hydroxybutyl-ThPP + Enzyme N6-(lipoyl)lysine <=> [Dihydrolipoyllysine-residue (2-methylpropanoyl)transferase] S-(3-methylbutanoyl)dihydrolipoyllysine + Thiamin diphosphate (R07602, EC 1.2.4.4). Catalysed by 2-oxoisovalerate dehydrogenase E1 component subunit alpha: bckdha; 2-oxoisovalerate dehydrogenase E1 component subunit beta: bckdhb.
Step 3: [Dihydrolipoyllysine-residue (2-methylpropanoyl)transferase] S-(3-methylbutanoyl)dihydrolipoyllysine <=> 3-Methylbutanoyl-CoA + Enzyme N6-(dihydrolipoyl)lysine. 3-Methylbutanoyl-CoA + Enzyme N6-(dihydrolipoyl)lysine <=> CoA + [Dihydrolipoyllysine-residue (2-methylpropanoyl)transferase] S-(3-methylbutanoyl)dihydrolipoyllysine (R04097, EC 2.3.1.168). Catalysed by 2-oxoisovalerate dehydrogenase E2 component (dihydrolipoyl transacylase): dbt (117549095).
Step 4: Enzyme N6-(dihydrolipoyl)lysine <=> Enzyme N6-(lipoyl)lysine. Reaction R07618 (dldh), as in step 6 of module M00009.
Step 5: From the product of step 3: 3-Methylbutanoyl-CoA <=> 3-Methylcrotonyl-CoA. 3-Methylbutanoyl-CoA + FAD <=> 3-Methylcrotonyl-CoA + FADH2 (R04095, EC 1.3.8.4, 1.3.8.7). Catalysed by acyl-CoA dehydrogenase: acadm; isovaleryl-CoA dehydrogenase: ivd (117550194).
Step 6: 3-Methylcrotonyl-CoA <=> 3-Methylglutaconyl-CoA. ATP + 3-Methylcrotonyl-CoA + HCO3- <=> ADP + Orthophosphate + 3-Methylglutaconyl-CoA (R04138, EC 6.4.1.4). Catalysed by 3-methylcrotonyl-CoA carboxylase alpha subunit: mccc1 (117542377); 3-methylcrotonyl-CoA carboxylase beta subunit: si:ch211-198n5.11 (117560536), mccc2 (117560923).
Step 7: 3-Methylglutaconyl-CoA <=> (S)-3-Hydroxy-3-methylglutaryl-CoA. (S)-3-Hydroxy-3-methylglutaryl-CoA <=> 3-Methylglutaconyl-CoA + H2O (R02085, EC 4.2.1.18). Catalysed by methylglutaconyl-CoA hydratase: auh (117562091).
Step 8: (S)-3-Hydroxy-3-methylglutaryl-CoA <=> Acetoacetate. (S)-3-Hydroxy-3-methylglutaryl-CoA <=> Acetyl-CoA + Acetoacetate (R01360, EC 4.1.3.4). Catalysed by hydroxymethylglutaryl-CoA lyase: hmgcll1 (117536858), hmgcl (117550102).

Gluconeogenesis, oxaloacetate => fructose-6P (module M00003, complete in this genome):
Step 1: Oxaloacetate <=> Phosphoenolpyruvate. GTP + Oxaloacetate <=> GDP + Phosphoenolpyruvate + CO2 (R00431, EC 4.1.1.32). Catalysed by phosphoenolpyruvate carboxykinase (GTP): pck2 (117543621), pck1 (117556368). Alternatively: ITP + Oxaloacetate <=> IDP + Phosphoenolpyruvate + CO2 (R00726, EC 4.1.1.32). Catalysed by phosphoenolpyruvate carboxykinase (GTP): pck2, pck1.
Step 2: Phosphoenolpyruvate <=> 2-Phospho-D-glycerate. Reaction R00658 (eno1a, 117545362, eno2, eno1b, 117551816, eno4), as in step 9 of module M00001.
Step 3: 2-Phospho-D-glycerate <=> 3-Phospho-D-glycerate. Reaction R01518 (117538194, pgam2, pgam1b, bpgm), as in step 8 of module M00001.
Step 4: 3-Phospho-D-glycerate <=> 3-Phospho-D-glyceroyl phosphate. Reaction R01512 (pgk1), as in step 7 of module M00001.
Step 5: 3-Phospho-D-glyceroyl phosphate <=> D-Glyceraldehyde 3-phosphate. Reaction R01061 (117545359, gapdh, gapdhs), as in step 6 of module M00001.
Step 6: D-Glyceraldehyde 3-phosphate <=> Glycerone phosphate. Reaction R01015 (tpi1a, tpi1b), as in step 5 of module M00001.
Step 7: Glycerone phosphate + D-Glyceraldehyde 3-phosphate <=> D-Fructose 1,6-bisphosphate. Reaction R01068 (aldocb, aldoca, aldoab, aldob), as in step 4 of module M00001.
Step 8: D-Fructose 1,6-bisphosphate <=> D-Fructose 6-phosphate. D-Fructose 1,6-bisphosphate + H2O <=> D-Fructose 6-phosphate + Orthophosphate (R00762, EC 3.1.3.11). Catalysed by fructose-1,6-bisphosphatase I: 117546458, fbp2 (117546479), fbp1b (117561484).

N-glycan biosynthesis, complex type (module M00075, complete in this genome):
Step 1: (GlcNAc)3 (Man)5 (Asn)1 <=> (GlcNAc)3 (Man)3 (Asn)1. G00013 + 2 H2O <=> G00014 + 2 alpha-D-Mannose (R05984, EC 3.2.1.114). Catalysed by alpha-mannosidase II: man2a2 (117545751), 117562801.
Step 2: (GlcNAc)3 (Man)3 (Asn)1 <=> (GlcNAc)4 (Man)3 (Asn)1. UDP-N-acetyl-D-glucosamine + G00014 <=> UDP + G00015 (R05985, EC 2.4.1.143). Catalysed by alpha-1,6-mannosyl-glycoprotein beta-1,2-N-acetylglucosaminyltransferase: mgat2 (117554261), si:ch73-91k6.2 (117554352).
Step 3: (GlcNAc)4 (Man)3 (Asn)1 <=> (GlcNAc)5 (Man)3 (Asn)1. UDP-N-acetyl-D-glucosamine + G00015 <=> UDP + G00019 (R05986, EC 2.4.1.144). Catalysed by beta-1,4-mannosyl-glycoprotein beta-1,4-N-acetylglucosaminyltransferase: mgat3b (117553831).
Step 4: From the product of step 2: (GlcNAc)4 (Man)3 (Asn)1 <=> (GlcNAc)5 (Man)3 (Asn)1. UDP-N-acetyl-D-glucosamine + G00015 <=> UDP + G00020 (R05987, EC 2.4.1.145). Catalysed by alpha-1,3-mannosylglycoprotein beta-1,4-N-acetylglucosaminyltransferase A/B: mgat4a (117544573), zgc:154054 (117550437), mgat4b (117551007).
Step 5: (GlcNAc)5 (Man)3 (Asn)1 <=> (GlcNAc)6 (Man)3 (Asn)1. UDP-N-acetyl-D-glucosamine + G00020 <=> UDP + G00021 (R05991, EC 2.4.1.155). Catalysed by alpha-1,3(6)-mannosylglycoprotein beta-1,6-N-acetyl-glucosaminyltransferase: 117532443, 117541541; mannosyl alpha-1,6-glycoprotein beta-1,6-N-acetyl-glucosaminyltransferase, isozyme B: 117535395, 117538066.
Step 6: (GlcNAc)6 (Man)3 (Asn)1 <=> (GlcNAc)7 (Man)3 (Asn)1. UDP-N-acetyl-D-glucosamine + G00021 <=> UDP + G00022 (R05992, EC 2.4.1.201). Catalysed by alpha-1,3-mannosylglycoprotein beta-1,4-N-acetylglucosaminyltransferase C: mgat4c (117539397), 117539399, 117541494.
Step 7: From the product of step 2: (GlcNAc)4 (Man)3 (Asn)1 <=> Core fucose. GDP-L-fucose + G00015 <=> GDP + Core fucose (R05988, EC 2.4.1.68). Catalysed by glycoprotein 6-alpha-L-fucosyltransferase: fut8b (117548792).
Step 8: Core fucose <=> (Gal)2 (GlcNAc)4 (LFuc)1 (Man)3 (Asn)1. 2 UDP-D-galactose + Core fucose <=> 2 UDP + G00017 (R05989, EC 2.4.1.38). Catalysed by beta-1,4-galactosyltransferase 1: 117543588, 117558717; beta-1,4-galactosyltransferase 2: b4galt2 (117557885); beta-1,4-galactosyltransferase 3: si:dkey-199f5.8 (117536343), b4galt3 (117545986).
Step 9: (Gal)2 (GlcNAc)4 (LFuc)1 (Man)3 (Asn)1 <=> DS 3. 2 CMP-N-acetylneuraminate + G00017 <=> 2 CMP + DS 3 (R05990, EC 2.4.3.1). Catalysed by beta-galactoside alpha-2,6-sialyltransferase (sialyltransferase 1): st6gal1 (117533995).

Deoxyribonucleotide biosynthesis, ADP/GDP/CDP/UDP => dATP/dGTP/dCTP/dUTP (module M00053, complete in this genome):
Step 1: ADP <=> dADP. dADP + Thioredoxin disulfide + H2O <=> Thioredoxin + ADP (R02017, EC 1.17.4.1). Catalysed by ribonucleoside-diphosphate reductase subunit M1: 117538480, 117552128; ribonucleoside-diphosphate reductase subunit M2: rrm2b (117536156), 117551829.
Step 2: dADP <=> dATP. ATP + dADP <=> ADP + dATP (R01137, EC 2.7.4.6). Catalysed by nucleoside-diphosphate kinase: nme6 (117533747), 117540287, nme3 (117544112), nme4 (117544153), 117549106, nme7 (117561560); adenylate/nucleoside-diphosphate kinase: ak9 (117537510).
Step 3: New starting compound: GDP <=> dGDP. dGDP + Thioredoxin disulfide + H2O <=> GDP + Thioredoxin (R02019, EC 1.17.4.1). Catalysed by ribonucleoside-diphosphate reductase subunit M1: 117538480, 117552128; ribonucleoside-diphosphate reductase subunit M2: rrm2b, 117551829.
Step 4: dGDP <=> dGTP. ATP + dGDP <=> ADP + dGTP (R01857, EC 2.7.4.6). Catalysed by nucleoside-diphosphate kinase: nme6, 117540287, nme3, nme4, 117549106, nme7; adenylate/nucleoside-diphosphate kinase: ak9.
Step 5: New starting compound: CDP <=> dCDP. dCDP + Thioredoxin disulfide + H2O <=> Thioredoxin + CDP (R02024, EC 1.17.4.1). Catalysed by ribonucleoside-diphosphate reductase subunit M1: 117538480, 117552128; ribonucleoside-diphosphate reductase subunit M2: rrm2b, 117551829.
Step 6: dCDP <=> dCTP. ATP + dCDP <=> ADP + dCTP (R02326, EC 2.7.4.6). Catalysed by nucleoside-diphosphate kinase: nme6, 117540287, nme3, nme4, 117549106, nme7; adenylate/nucleoside-diphosphate kinase: ak9.
Step 7: New starting compound: UDP <=> dUDP. dUDP + Thioredoxin disulfide + H2O <=> Thioredoxin + UDP (R02018, EC 1.17.4.1). Catalysed by ribonucleoside-diphosphate reductase subunit M1: 117538480, 117552128; ribonucleoside-diphosphate reductase subunit M2: rrm2b, 117551829.
Step 8: dUDP <=> dUTP. ATP + dUDP <=> ADP + dUTP (R02331, EC 2.7.4.6). Catalysed by nucleoside-diphosphate kinase: nme6, 117540287, nme3, nme4, 117549106, nme7; adenylate/nucleoside-diphosphate kinase: ak9.

Heparan sulfate degradation (module M00078, complete in this genome):
Step 1: Heparan sulfate <=> (GlcA)2 (GlcN)1 (GlcNAc)1 (LIdoA)1 (S)4. Heparan sulfate + H2O <=> Heparan sulfate + G13034 (R07811, EC 3.2.1.166, 3.2.1.-). Catalysed by heparanase: hpse (117534941); heparanase 2: hpse2 (117538223).
Step 2: (GlcA)2 (GlcN)1 (GlcNAc)1 (LIdoA)1 (S)4 <=> (GlcA)2 (GlcN)1 (GlcNAc)1 (LIdoA)1 (S)3. G13034 + H2O <=> G13035 + Sulfate (R07812, EC 3.1.6.13). Catalysed by iduronate 2-sulfatase: ids (117561235).
Step 3: (GlcA)2 (GlcN)1 (GlcNAc)1 (LIdoA)1 (S)3 <=> (GlcA)2 (GlcN)1 (GlcNAc)1 (S)3. G13035 + H2O <=> G13036 + L-Iduronic acid (R07813, EC 3.2.1.76). Catalysed by L-iduronidase: idua (117544012).
Step 4: (GlcA)2 (GlcN)1 (GlcNAc)1 (S)3 <=> (GlcA)2 (GlcN)1 (GlcNAc)1 (S)2. G13036 + H2O <=> G13037 + Sulfate (R07814, EC 3.10.1.1). Catalysed by N-sulfoglucosamine sulfohydrolase: sgsh (117561655).
Step 5: (GlcA)2 (GlcN)1 (GlcNAc)1 (S)2 <=> (GlcA)2 (GlcNAc)2 (S)2. Acetyl-CoA + G13037 <=> CoA + G13038 (R07815, EC 2.3.1.78). Catalysed by heparan-alpha-glucosaminide N-acetyltransferase: hgsnat (117537928), si:dkey-192p21.6 (117552323).
Step 6: (GlcA)2 (GlcNAc)2 (S)2 <=> (GlcA)2 (GlcNAc)1 (S)2. G13038 + H2O <=> G13039 + N-Acetyl-D-glucosamine (R07816, EC 3.2.1.50). Catalysed by alpha-N-acetylglucosaminidase: naglu (117560322).
Step 7: (GlcA)2 (GlcNAc)1 (S)2 <=> (GlcA)2 (GlcNAc)1 (S)1. Reaction R07817. No gene is listed for this step.
Step 8: (GlcA)2 (GlcNAc)1 (S)1 <=> (GlcA)1 (GlcNAc)1 (S)1. G13040 + H2O <=> G09660 + D-Glucuronate (R07818, EC 3.2.1.31). Catalysed by beta-glucuronidase: gusb (117557277).
Step 9: (GlcA)1 (GlcNAc)1 (S)1 <=> (GlcA)1 (GlcNAc)1. G09660 + H2O <=> G02632 + Sulfate (R07819, EC 3.1.6.14). Catalysed by N-acetylglucosamine-6-sulfatase: gnsb (117551280), gnsa (117552510).

beta-Oxidation, peroxisome, VLCFA (module M00861, complete in this genome):
Step 1: (6Z,9Z,12Z,15Z,18Z,21Z)-Tetracosahexaenoyl-CoA => (2E,6Z,9Z,12Z,15Z,18Z,21Z)-Tetracosaheptaenoyl-CoA. (6Z,9Z,12Z,15Z,18Z,21Z)-Tetracosahexaenoyl-CoA + Oxygen <=> (2E,6Z,9Z,12Z,15Z,18Z,21Z)-Tetracosaheptaenoyl-CoA + Hydrogen peroxide (R07934, EC 1.3.3.6). Catalysed by acyl-CoA oxidase: acox1, acox3.
